One subsystem of Path2Models BMID000000141605, a genome-scale metabolic model of Fervidobacterium nodosum (strain ATCC 35602 / DSM 5306 / Rt17-B1): 1 reaction and 4 genes.
The model assigns no subsystems; reactions are grouped by the KEGG pathway of their KEGG reaction, so a group may be only a fragment of its pathway. Arrows are two-way because the pipeline did not curate directions.

- 2,4-Diamino-6-nitrotoluene ⇌ 2,4-Diamino-6-hydroxylaminotoluene in the intracellular. R08034 (EC 1.12.7.2, 1.12.99.6, 1.2.7.1, 1.2.7.4, 1.2.99.2, 2.1.1.245), encoded by Fnod_0863 or Fnod_0864 or Fnod_0865 or Fnod_0866.

Genes: Fnod_0863, Fnod_0864, Fnod_0865, Fnod_0866

Subsystem: Nitrotoluene degradation